One subsystem of AGORA2 Streptococcus pneumoniae GA04375, a genome-scale metabolic model of Streptococcus pneumoniae GA04375, version 2.01: 11 reactions and 9 genes.

reaction | equation | compartment | EC | gene rule | PMID
adenylsuccinate lyase | N6-(1,2-Dicarboxyethyl)-AMP ⇌ AMP + Fumarate | cytosol | 4.3.2.2 | SPAR5_RS03455 | -
adenylosuccinate lyase | (S)-2-[5-Amino-1-(5-phospho-D-ribosyl)imidazole-4-carboxamido]succinate ⇌ 5-Amino-1-(5-Phospho-D-ribosyl)imidazole-4-carboxamide + Fumarate | cytosol | 4.3.2.2 | SPAR5_RS03455 | -
Phosphoribosylaminoimidazolecarboxamide Formyltransferase | 10-Formyltetrahydrofolate + 5-Amino-1-(5-Phospho-D-ribosyl)imidazole-4-carboxamide ⇌ 5-Formamido-1-(5-phospho-D-ribosyl)imidazole-4-carboxamide + 5,6,7,8-Tetrahydrofolate | cytosol | 2.1.2.3 | 760746.3.38_12.peg | -
IMP Cyclohydrolase | H2O + IMP ⇌ 5-Formamido-1-(5-phospho-D-ribosyl)imidazole-4-carboxamide | cytosol | 2.1.2.3, 3.5.4.10 | 760746.3.38_12.peg | -
Glutamine Phosphoribosyldiphosphate Amidotransferase | L-glutamine + H2O + 5-Phospho-alpha-D-ribose 1-diphosphate → L-glutamate + Diphosphate + 5-Phospho-beta-D-ribosylamine | cytosol | 2.4.2.14 | 760746.3.34.peg | -
phosphoribosylglycinamide synthetase | ATP + Glycine + 5-Phospho-beta-D-ribosylamine → ADP + N1-(5-Phospho-D-ribosyl)glycinamide + H+ + phosphate | cytosol | 6.3.4.13 | 760746.3.39.peg | -
phosphoribosylglycinamide formyltransferase, irreversible | 10-Formyltetrahydrofolate + N1-(5-Phospho-D-ribosyl)glycinamide → N2-Formyl-N1-(5-phospho-D-ribosyl)glycinamide + H+ + 5,6,7,8-Tetrahydrofolate | cytosol | 2.1.2.2 | 760746.3.36_3.peg | -
Phosphoribosylformylglycinamidine Synthase | ATP + N2-Formyl-N1-(5-phospho-D-ribosyl)glycinamide + L-glutamine + H2O → ADP + 2-(Formamido)-N1-(5-phospho-D-ribosyl)acetamidine + L-glutamate + H+ + phosphate | cytosol | 6.3.5.3 | 760746.3.33_5_6.peg or 760746.3.33_5_6.peg | -
phosphoribosylaminoimidazole synthase | ATP + 2-(Formamido)-N1-(5-phospho-D-ribosyl)acetamidine → ADP + 5-amino-1-(5-phospho-D-ribosyl)imidazole + 2 H+ + phosphate | cytosol | 6.3.3.1 | 760746.3.35_8.peg | -
Phosphoribosylaminoimidazole carboxylase | 5-amino-1-(5-phospho-D-ribosyl)imidazole + ATP + Bicarbonate → 5-amino-1-(5-phospho-D-ribosyl)imidazole-4-carboxylate + ADP + H+ + phosphate | cytosol | 4.1.1.21 | 760746.3.41_9.peg | -
phosphoribosylaminoimidazolesuccinocarboxamide synthase | 5-amino-1-(5-phospho-D-ribosyl)imidazole-4-carboxylate + L-aspartate + ATP → (S)-2-[5-Amino-1-(5-phospho-D-ribosyl)imidazole-4-carboxamido]succinate + ADP + H+ + phosphate | cytosol | 6.3.2.6 | 760746.3.32_10.peg | -

Genes: SPAR5_RS03455, 760746.3.38_12.peg, 760746.3.41_9.peg, 760746.3.36_3.peg, 760746.3.34.peg, 760746.3.39.peg, 760746.3.35_8.peg, 760746.3.32_10.peg, 760746.3.33_5_6.peg

Subsystem: Purine synthesis